Lipoic acid metabolism in Thermotoga petrophila (strain RKU-1 / ATCC BAA-488 / DSM 13995)
Subsystem of Path2Models BMID000000142040, a genome-scale metabolic model of Thermotoga petrophila (strain RKU-1 / ATCC BAA-488 / DSM 13995). It holds 2 reactions and 1 gene.
The model assigns no subsystems; reactions are grouped by the KEGG pathway of their KEGG reaction, so a group may be only a fragment of its pathway. Arrows are two-way because the pipeline did not curate directions.

reaction | equation | compartment | EC | gene rule | PMID
MNXR60509_i: R07771 | AMP + a [lipoyl-carrier protein] N6-lipoyl-L-lysine <-> lipoyl-AMP(1-) + apoprotein | intracellular | 2.7.7.63 | Tpet_0222 | -
MNXR8719_i: ATP:lipoate adenylyltransferase | H(+) + lipoate + ATP <-> diphosphate(3-) + lipoyl-AMP(1-) | intracellular | 2.7.7.63 | Tpet_0222 | -